One subsystem of B_fragilis_NCTC9343 (cumbof/muODE), a genome-scale metabolic model of an organism or community that the file does not name: 17 reactions and 3 genes.

1. ATP:2'-deoxy-5-hydroxymethylcytidine-5'-diphosphate phosphotransferase, EC 2.7.4.6
   ATP + 2'-Deoxy-5-hydroxymethylcytidine-5'-diphosphate <=> ADP + 2'-Deoxy-5-hydroxymethylcytidine-5'-triphosphate  (cytosol)
   Genes: NC_003228_3_3670

2. ATP:UDP phosphotransferase, EC 2.7.4.6
   ATP + UDP <=> ADP + UTP  (cytosol)
   Genes: NC_003228_3_3670

3. ATP:GDP phosphotransferase, EC 2.7.4.6
   ATP + GDP <=> ADP + GTP  (cytosol)
   Genes: NC_003228_3_3670

4. ATP:nucleoside-diphosphate phosphotransferase, EC 2.7.4.6
   ATP + NDP <=> ADP + NTP  (cytosol)
   Genes: NC_003228_3_3670

5. ATP:CDP phosphotransferase, EC 2.7.4.6
   ATP + CDP <=> ADP + CTP  (cytosol)
   Genes: NC_003228_3_3670

6. ATP:IDP phosphotransferase, EC 2.7.4.6
   ATP + IDP <=> ADP + ITP  (cytosol)
   Genes: NC_003228_3_3670

7. ATP:dTDP phosphotransferase, EC 2.7.4.6
   ATP + dTDP <=> ADP + TTP  (cytosol)
   Genes: NC_003228_3_3670

8. ATP:dIDP phosphotransferase, EC 2.7.4.6
   ATP + dIDP <=> ADP + dITP  (cytosol)
   Genes: NC_003228_3_3670

9. ATP:dADP phosphotransferase, EC 2.7.4.6
   ATP + dADP <=> ADP + dATP  (cytosol)
   Genes: NC_003228_3_3670

10. ATP:dGDP phosphotransferase, EC 2.7.4.6
   ATP + dGDP <=> ADP + dGTP  (cytosol)
   Genes: NC_003228_3_3670

11. ATP:dCDP phosphotransferase, EC 2.7.4.6
   ATP + dCDP <=> ADP + dCTP  (cytosol)
   Genes: NC_003228_3_3670

12. ATP:dUDP phosphotransferase, EC 2.7.4.6
   ATP + dUDP <=> ADP + dUTP  (cytosol)
   Genes: NC_003228_3_3670

13. 2'-Deoxyadenosine 5'-diphosphate:oxidized-thioredoxin 2'-oxidoreductase, EC 1.17.4.1
   ADP + trdrd => H2O + dADP + trdox  (cytosol)
   Genes: NC_003228_3_2648 and NC_003228_3_2649

14. 2'-Deoxyribonucleoside diphosphate:oxidized-thioredoxin 2'-oxidoreductase, EC 1.17.4.1
   H2O + trdox + 2'-Deoxyribonucleoside diphosphate <=> trdrd + Ribonucleoside diphosphate  (cytosol)
   Genes: NC_003228_3_2648 and NC_003228_3_2649

15. 2'-Deoxyguanosine 5'-diphosphate:oxidized-thioredoxin 2'-oxidoreductase, EC 1.17.4.1
   GDP + trdrd => H2O + dGDP + trdox  (cytosol)
   Genes: NC_003228_3_2648 and NC_003228_3_2649

16. 2'-Deoxyuridine 5'-diphosphate:oxidized-thioredoxin 2'-oxidoreductase, EC 1.17.4.1
   UDP + trdrd => H2O + dUDP + trdox  (cytosol)
   Genes: NC_003228_3_2648 and NC_003228_3_2649

17. 2'-Deoxycytidine diphosphate:oxidized-thioredoxin 2'-oxidoreductase, EC 1.17.4.1
   CDP + trdrd => H2O + dCDP + trdox  (cytosol)
   Genes: NC_003228_3_2648 and NC_003228_3_2649

Subsystem: adenosine deoxyribonucleotides de novo biosynthesis